MetaCyc:photorespiration I in an organism or community that the file does not name
Subsystem of Model Exported from COBRA Toolbox (emilpaulitz/PCM), a genome-scale metabolic model of an organism or community that the file does not name. It holds 27 reactions and 12 genes.

1. D-glycerate:NAD+ 2-oxidoreductase (R01388), EC 1.1.1.26, 1.1.1.29, 1.1.1.81
   NADH + Hydroxypyruvate + 0.44695 prot_standard -> Glycerate + NAD+  (chloroplast)
   Rhea 17905, 17906; KEGG R01388; MetaNetX MNXR100325
   Note: Imported from aragem model, gpr from Uniprot

2. GCEA kinase (GCEAK_h), EC 2.7.1.31
   Adenosine 5-triphosphate + Glycerate + 0.334899 prot_G00368 -> Adenosine 5-diphosphate + H+, proton + 3-Phosphoglycerate  (chloroplast)
   Genes: ATIshikawa_1G72300
   Rhea 23516, 23517; KEGG R01514; MetaNetX MNXR100328

3. RuBisCO (RBO_h_EXP_1), EC 4.1.1.39
   O2, oxygen + Ribulose 1,5-bisphosphate + 3 rubisco carboxylation/oxygenation constraint + 1.14905 prot_G00201 + 2.51619 prot_G01541 -> 2 H+, proton + 3-Phosphoglycerate + 2-Phosphoglycolate  (chloroplast)
   Genes: ATIshikawa_CG10370 and ATIshikawa_1G59860
   Rhea 36631, 36632; KEGG R03140; MetaNetX MNXR191183

4. 2-phosphoglycolate phosphohydrolase (R01334), EC 3.1.3.18
   H2O, water + 2-Phosphoglycolate + 0.0315963 prot_G01190 -> Orthophosphate + Glycolate  (chloroplast)
   Genes: ATIshikawa_5G36470
   Rhea 14369, 14370; KEGG R01334; MetaNetX MNXR102543

5. RuBisCO (RBO_h_EXP_10), EC 4.1.1.39
   O2, oxygen + Ribulose 1,5-bisphosphate + 3 rubisco carboxylation/oxygenation constraint + 1.15339 prot_G01414 + 3.0458 prot_G01635 -> 2 H+, proton + 3-Phosphoglycerate + 2-Phosphoglycolate  (chloroplast)
   Genes: ATIshikawa_CG10610 and ATIshikawa_5G37810
   Rhea 36631, 36632; KEGG R03140; MetaNetX MNXR191183

6. RuBisCO (RBO_h_EXP_11), EC 4.1.1.39
   O2, oxygen + Ribulose 1,5-bisphosphate + 3 rubisco carboxylation/oxygenation constraint + 1.15461 prot_G01517 + 3.0458 prot_G01635 -> 2 H+, proton + 3-Phosphoglycerate + 2-Phosphoglycolate  (chloroplast)
   Genes: ATIshikawa_CG10610 and ATIshikawa_5G37820
   Rhea 36631, 36632; KEGG R03140; MetaNetX MNXR191183

7. RuBisCO (RBO_h_EXP_12), EC 4.1.1.39
   O2, oxygen + Ribulose 1,5-bisphosphate + 3 rubisco carboxylation/oxygenation constraint + 1.15224 prot_G01495 + 3.0458 prot_G01635 -> 2 H+, proton + 3-Phosphoglycerate + 2-Phosphoglycolate  (chloroplast)
   Genes: ATIshikawa_CG10610 and ATIshikawa_5G37830
   Rhea 36631, 36632; KEGG R03140; MetaNetX MNXR191183

8. RuBisCO (RBO_h_EXP_13), EC 4.1.1.39
   O2, oxygen + Ribulose 1,5-bisphosphate + 3 rubisco carboxylation/oxygenation constraint + 1.15339 prot_G01414 + 3.0458 prot_G01644 -> 2 H+, proton + 3-Phosphoglycerate + 2-Phosphoglycolate  (chloroplast)
   Genes: ATIshikawa_CG10740 and ATIshikawa_5G37810
   Rhea 36631, 36632; KEGG R03140; MetaNetX MNXR191183

9. RuBisCO (RBO_h_EXP_14), EC 4.1.1.39
   O2, oxygen + Ribulose 1,5-bisphosphate + 3 rubisco carboxylation/oxygenation constraint + 1.15461 prot_G01517 + 3.0458 prot_G01644 -> 2 H+, proton + 3-Phosphoglycerate + 2-Phosphoglycolate  (chloroplast)
   Genes: ATIshikawa_CG10740 and ATIshikawa_5G37820
   Rhea 36631, 36632; KEGG R03140; MetaNetX MNXR191183

10. RuBisCO (RBO_h_EXP_15), EC 4.1.1.39
   O2, oxygen + Ribulose 1,5-bisphosphate + 3 rubisco carboxylation/oxygenation constraint + 1.15224 prot_G01495 + 3.0458 prot_G01644 -> 2 H+, proton + 3-Phosphoglycerate + 2-Phosphoglycolate  (chloroplast)
   Genes: ATIshikawa_CG10740 and ATIshikawa_5G37830
   Rhea 36631, 36632; KEGG R03140; MetaNetX MNXR191183

11. RuBisCO (RBO_h_EXP_16), EC 4.1.1.39
   O2, oxygen + Ribulose 1,5-bisphosphate + 3 rubisco carboxylation/oxygenation constraint + 1.15339 prot_G01414 + 3.0458 prot_G01670 -> 2 H+, proton + 3-Phosphoglycerate + 2-Phosphoglycolate  (chloroplast)
   Genes: ATIshikawa_CG10890 and ATIshikawa_5G37810
   Rhea 36631, 36632; KEGG R03140; MetaNetX MNXR191183

12. RuBisCO (RBO_h_EXP_17), EC 4.1.1.39
   O2, oxygen + Ribulose 1,5-bisphosphate + 3 rubisco carboxylation/oxygenation constraint + 1.15461 prot_G01517 + 3.0458 prot_G01670 -> 2 H+, proton + 3-Phosphoglycerate + 2-Phosphoglycolate  (chloroplast)
   Genes: ATIshikawa_CG10890 and ATIshikawa_5G37820
   Rhea 36631, 36632; KEGG R03140; MetaNetX MNXR191183

13. RuBisCO (RBO_h_EXP_18), EC 4.1.1.39
   O2, oxygen + Ribulose 1,5-bisphosphate + 3 rubisco carboxylation/oxygenation constraint + 1.15224 prot_G01495 + 3.0458 prot_G01670 -> 2 H+, proton + 3-Phosphoglycerate + 2-Phosphoglycolate  (chloroplast)
   Genes: ATIshikawa_CG10890 and ATIshikawa_5G37830
   Rhea 36631, 36632; KEGG R03140; MetaNetX MNXR191183

14. RuBisCO (RBO_h_EXP_19), EC 4.1.1.39
   O2, oxygen + Ribulose 1,5-bisphosphate + 3 rubisco carboxylation/oxygenation constraint + 1.15339 prot_G01414 + 3.0458 prot_G01538 -> 2 H+, proton + 3-Phosphoglycerate + 2-Phosphoglycolate  (chloroplast)
   Genes: ATIshikawa_CG11010 and ATIshikawa_5G37810
   Rhea 36631, 36632; KEGG R03140; MetaNetX MNXR191183

15. RuBisCO (RBO_h_EXP_2), EC 4.1.1.39
   O2, oxygen + Ribulose 1,5-bisphosphate + 3 rubisco carboxylation/oxygenation constraint + 1.14905 prot_G00201 + 3.0458 prot_G01635 -> 2 H+, proton + 3-Phosphoglycerate + 2-Phosphoglycolate  (chloroplast)
   Genes: ATIshikawa_CG10610 and ATIshikawa_1G59860
   Rhea 36631, 36632; KEGG R03140; MetaNetX MNXR191183

16. RuBisCO (RBO_h_EXP_20), EC 4.1.1.39
   O2, oxygen + Ribulose 1,5-bisphosphate + 3 rubisco carboxylation/oxygenation constraint + 1.15461 prot_G01517 + 3.0458 prot_G01538 -> 2 H+, proton + 3-Phosphoglycerate + 2-Phosphoglycolate  (chloroplast)
   Genes: ATIshikawa_CG11010 and ATIshikawa_5G37820
   Rhea 36631, 36632; KEGG R03140; MetaNetX MNXR191183

17. RuBisCO (RBO_h_EXP_21), EC 4.1.1.39
   O2, oxygen + Ribulose 1,5-bisphosphate + 3 rubisco carboxylation/oxygenation constraint + 1.15224 prot_G01495 + 3.0458 prot_G01538 -> 2 H+, proton + 3-Phosphoglycerate + 2-Phosphoglycolate  (chloroplast)
   Genes: ATIshikawa_CG11010 and ATIshikawa_5G37830
   Rhea 36631, 36632; KEGG R03140; MetaNetX MNXR191183

18. RuBisCO (RBO_h_EXP_22), EC 4.1.1.39
   O2, oxygen + Ribulose 1,5-bisphosphate + 3 rubisco carboxylation/oxygenation constraint + 1.15339 prot_G01414 + 3.0458 prot_G01608 -> 2 H+, proton + 3-Phosphoglycerate + 2-Phosphoglycolate  (chloroplast)
   Genes: ATIshikawa_CG11120 and ATIshikawa_5G37810
   Rhea 36631, 36632; KEGG R03140; MetaNetX MNXR191183

19. RuBisCO (RBO_h_EXP_23), EC 4.1.1.39
   O2, oxygen + Ribulose 1,5-bisphosphate + 3 rubisco carboxylation/oxygenation constraint + 1.15461 prot_G01517 + 3.0458 prot_G01608 -> 2 H+, proton + 3-Phosphoglycerate + 2-Phosphoglycolate  (chloroplast)
   Genes: ATIshikawa_CG11120 and ATIshikawa_5G37820
   Rhea 36631, 36632; KEGG R03140; MetaNetX MNXR191183

20. RuBisCO (RBO_h_EXP_24), EC 4.1.1.39
   O2, oxygen + Ribulose 1,5-bisphosphate + 3 rubisco carboxylation/oxygenation constraint + 1.15224 prot_G01495 + 3.0458 prot_G01608 -> 2 H+, proton + 3-Phosphoglycerate + 2-Phosphoglycolate  (chloroplast)
   Genes: ATIshikawa_CG11120 and ATIshikawa_5G37830
   Rhea 36631, 36632; KEGG R03140; MetaNetX MNXR191183

21. RuBisCO (RBO_h_EXP_3), EC 4.1.1.39
   O2, oxygen + Ribulose 1,5-bisphosphate + 3 rubisco carboxylation/oxygenation constraint + 1.14905 prot_G00201 + 3.0458 prot_G01644 -> 2 H+, proton + 3-Phosphoglycerate + 2-Phosphoglycolate  (chloroplast)
   Genes: ATIshikawa_CG10740 and ATIshikawa_1G59860
   Rhea 36631, 36632; KEGG R03140; MetaNetX MNXR191183

22. RuBisCO (RBO_h_EXP_4), EC 4.1.1.39
   O2, oxygen + Ribulose 1,5-bisphosphate + 3 rubisco carboxylation/oxygenation constraint + 1.14905 prot_G00201 + 3.0458 prot_G01670 -> 2 H+, proton + 3-Phosphoglycerate + 2-Phosphoglycolate  (chloroplast)
   Genes: ATIshikawa_CG10890 and ATIshikawa_1G59860
   Rhea 36631, 36632; KEGG R03140; MetaNetX MNXR191183

23. RuBisCO (RBO_h_EXP_5), EC 4.1.1.39
   O2, oxygen + Ribulose 1,5-bisphosphate + 3 rubisco carboxylation/oxygenation constraint + 1.14905 prot_G00201 + 3.0458 prot_G01538 -> 2 H+, proton + 3-Phosphoglycerate + 2-Phosphoglycolate  (chloroplast)
   Genes: ATIshikawa_CG11010 and ATIshikawa_1G59860
   Rhea 36631, 36632; KEGG R03140; MetaNetX MNXR191183

24. RuBisCO (RBO_h_EXP_6), EC 4.1.1.39
   O2, oxygen + Ribulose 1,5-bisphosphate + 3 rubisco carboxylation/oxygenation constraint + 1.14905 prot_G00201 + 3.0458 prot_G01608 -> 2 H+, proton + 3-Phosphoglycerate + 2-Phosphoglycolate  (chloroplast)
   Genes: ATIshikawa_CG11120 and ATIshikawa_1G59860
   Rhea 36631, 36632; KEGG R03140; MetaNetX MNXR191183

25. RuBisCO (RBO_h_EXP_7), EC 4.1.1.39
   O2, oxygen + Ribulose 1,5-bisphosphate + 3 rubisco carboxylation/oxygenation constraint + 1.15339 prot_G01414 + 2.51619 prot_G01541 -> 2 H+, proton + 3-Phosphoglycerate + 2-Phosphoglycolate  (chloroplast)
   Genes: ATIshikawa_CG10370 and ATIshikawa_5G37810
   Rhea 36631, 36632; KEGG R03140; MetaNetX MNXR191183

26. RuBisCO (RBO_h_EXP_8), EC 4.1.1.39
   O2, oxygen + Ribulose 1,5-bisphosphate + 3 rubisco carboxylation/oxygenation constraint + 1.15461 prot_G01517 + 2.51619 prot_G01541 -> 2 H+, proton + 3-Phosphoglycerate + 2-Phosphoglycolate  (chloroplast)
   Genes: ATIshikawa_CG10370 and ATIshikawa_5G37820
   Rhea 36631, 36632; KEGG R03140; MetaNetX MNXR191183

27. RuBisCO (RBO_h_EXP_9), EC 4.1.1.39
   O2, oxygen + Ribulose 1,5-bisphosphate + 3 rubisco carboxylation/oxygenation constraint + 1.15224 prot_G01495 + 2.51619 prot_G01541 -> 2 H+, proton + 3-Phosphoglycerate + 2-Phosphoglycolate  (chloroplast)
   Genes: ATIshikawa_CG10370 and ATIshikawa_5G37830
   Rhea 36631, 36632; KEGG R03140; MetaNetX MNXR191183